Pathway: Biosynthesis of nucleotide sugars - Pseudocitrobacter corydidari
KEGG pathway psgc01250
Organism: Pseudocitrobacter corydidari (Prokaryotes > Bacteria > Enterobacteria > Pseudocitrobacter)
Genes are placed on KEGG's reference pathway by orthology. The organism may not use every step.
Class: Pathway map

UDP-MurNAc biosynthesis, Fru-6P => UDP-MurNAc (module M00995, complete in this genome):
1) D-Fructose 6-phosphate => D-Glucosamine 6-phosphate. L-Glutamine + D-Fructose 6-phosphate <=> L-Glutamate + D-Glucosamine 6-phosphate (R00768, EC 2.6.1.16). Catalysed by glutamine---fructose-6-phosphate transaminase (isomerizing): glmS (G163CM_35640).
2) D-Glucosamine 6-phosphate => alpha-D-Glucosamine 1-phosphate. alpha-D-Glucosamine 1-phosphate <=> D-Glucosamine 6-phosphate (R02060, EC 5.4.2.10). Catalysed by phosphoglucosamine mutase: glmM (G163CM_41390).
3) alpha-D-Glucosamine 1-phosphate => N-Acetyl-alpha-D-glucosamine 1-phosphate. Acetyl-CoA + alpha-D-Glucosamine 1-phosphate <=> CoA + N-Acetyl-alpha-D-glucosamine 1-phosphate (R05332, EC 2.3.1.157). Catalysed by bifunctional UDP-N-acetylglucosamine pyrophosphorylase / glucosamine-1-phosphate N-acetyltransferase: glmU (G163CM_35650).
4) N-Acetyl-alpha-D-glucosamine 1-phosphate => UDP-N-acetyl-alpha-D-glucosamine. UTP + N-Acetyl-alpha-D-glucosamine 1-phosphate <=> Diphosphate + UDP-N-acetyl-alpha-D-glucosamine (R00416, EC 2.7.7.23). Catalysed by bifunctional UDP-N-acetylglucosamine pyrophosphorylase / glucosamine-1-phosphate N-acetyltransferase: glmU.
5) UDP-N-acetyl-alpha-D-glucosamine => UDP-N-acetyl-3-(1-carboxyvinyl)-D-glucosamine. Phosphoenolpyruvate + UDP-N-acetyl-alpha-D-glucosamine <=> UDP-N-acetyl-3-(1-carboxyvinyl)-D-glucosamine + Orthophosphate (R00660, EC 2.5.1.7). Catalysed by UDP-N-acetylglucosamine 1-carboxyvinyltransferase: murA (G163CM_41260).
6) UDP-N-acetyl-3-(1-carboxyvinyl)-D-glucosamine => UDP-N-acetylmuramate. UDP-N-acetylmuramate + NAD+ <=> UDP-N-acetyl-3-(1-carboxyvinyl)-D-glucosamine + NADH + H+ (R03191, EC 1.3.1.98). Catalysed by UDP-N-acetylmuramate dehydrogenase: murB (G163CM_33540). Alternatively: UDP-N-acetylmuramate + NADP+ <=> UDP-N-acetyl-3-(1-carboxyvinyl)-D-glucosamine + NADPH + H+ (R03192, EC 1.3.1.98). Catalysed by UDP-N-acetylmuramate dehydrogenase: murB.

ADP-LDmanHep biosynthesis, sedoheptulose-7P => ADP-LDmanHep (module M00064, complete in this genome):
1) Sedoheptulose 7-phosphate <=> D-glycero-beta-D-manno-Heptose 7-phosphate (R05645, EC 5.3.1.28). Catalysed by D-sedoheptulose 7-phosphate isomerase: gmhA (G163CM_26780).
2) D-glycero-beta-D-manno-Heptose 7-phosphate => D-glycero-beta-D-manno-Heptose 1,7-bisphosphate. ATP + D-glycero-beta-D-manno-Heptose 7-phosphate <=> ADP + D-glycero-beta-D-manno-Heptose 1,7-bisphosphate (R05646, EC 2.7.1.167). Catalysed by D-beta-D-heptose 7-phosphate kinase / D-beta-D-heptose 1-phosphate adenosyltransferase: hldE (G163CM_42560).
3) D-glycero-beta-D-manno-Heptose 1,7-bisphosphate => D-glycero-beta-D-manno-Heptose 1-phosphate. D-glycero-beta-D-manno-Heptose 1,7-bisphosphate + H2O <=> D-glycero-beta-D-manno-Heptose 1-phosphate + Orthophosphate (R05647, EC 3.1.3.82). Catalysed by D-glycero-D-manno-heptose 1,7-bisphosphate phosphatase: gmhB (G163CM_26990).
4) D-glycero-beta-D-manno-Heptose 1-phosphate => ADP-D-glycero-beta-D-manno-heptose. ATP + D-glycero-beta-D-manno-Heptose 1-phosphate <=> Diphosphate + ADP-D-glycero-beta-D-manno-heptose (R05644, EC 2.7.7.70). Catalysed by D-beta-D-heptose 7-phosphate kinase / D-beta-D-heptose 1-phosphate adenosyltransferase: hldE.
5) ADP-D-glycero-beta-D-manno-heptose <=> ADP-L-glycero-beta-D-manno-heptose (R05176, EC 5.1.3.20). Catalysed by ADP-L-glycero-D-manno-heptose 6-epimerase: hldD (G163CM_37140).

CMP-KDO biosynthesis, ribulose-5P => CMP-KDO (module M00063, complete in this genome):
1) D-Ribulose 5-phosphate => D-Arabinose 5-phosphate. D-Arabinose 5-phosphate <=> D-Ribulose 5-phosphate (R01530, EC 5.3.1.13). Catalysed by arabinose-5-phosphate isomerase: kdsD (G163CM_41180).
2) D-Arabinose 5-phosphate => 3-Deoxy-D-manno-octulosonate 8-phosphate. 3-Deoxy-D-manno-octulosonate 8-phosphate + Orthophosphate <=> Phosphoenolpyruvate + D-Arabinose 5-phosphate + H2O (R03254, EC 2.5.1.55). Catalysed by 2-dehydro-3-deoxyphosphooctonate aldolase (KDO 8-P synthase): kdsA (G163CM_09130).
3) 3-Deoxy-D-manno-octulosonate 8-phosphate => 3-Deoxy-D-manno-octulosonate. 3-Deoxy-D-manno-octulosonate 8-phosphate + H2O <=> 3-Deoxy-D-manno-octulosonate + Orthophosphate (R03350, EC 3.1.3.45). Catalysed by 3-deoxy-D-manno-octulosonate 8-phosphate phosphatase (KDO 8-P phosphatase): kdsC (G163CM_41170).
4) 3-Deoxy-D-manno-octulosonate => CMP-3-deoxy-D-manno-octulosonate. CTP + 3-Deoxy-D-manno-octulosonate <=> Diphosphate + CMP-3-deoxy-D-manno-octulosonate (R03351, EC 2.7.7.38). Catalysed by 3-deoxy-manno-octulosonate cytidylyltransferase (CMP-KDO synthetase): kdsB (G163CM_18750).

Und-P-alpha-L-Ara4N biosynthesis, UDP-Glc => UDP-L-Ara4FN => Und-P-alpha-L-Ara4N (module M00761, complete in this genome):
1) UDP-glucose => UDP-glucuronate. UDP-glucose + H2O + 2 NAD+ <=> UDP-glucuronate + 2 NADH + 2 H+ (R00286, EC 1.1.1.22). Catalysed by UDPglucose 6-dehydrogenase: ugd (G163CM_05860).
2) UDP-glucuronate => UDP-L-Ara4O. UDP-glucuronate + NAD+ <=> UDP-L-Ara4O + CO2 + NADH + H+ (R07658, EC 1.1.1.305). Catalysed by UDP-4-amino-4-deoxy-L-arabinose formyltransferase / UDP-glucuronic acid dehydrogenase (UDP-4-keto-hexauronic acid decarboxylating): arnA (G163CM_02790).
3) UDP-L-Ara4O => UDP-L-Ara4N. UDP-L-Ara4O + L-Glutamate <=> UDP-L-Ara4N + 2-Oxoglutarate (R07659, EC 2.6.1.87). Catalysed by UDP-4-amino-4-deoxy-L-arabinose-oxoglutarate aminotransferase: arnB (G163CM_02770).
4) UDP-L-Ara4N => UDP-L-Ara4FN. 10-Formyltetrahydrofolate + UDP-L-Ara4N <=> Tetrahydrofolate + UDP-L-Ara4FN (R07660, EC 2.1.2.13). Catalysed by UDP-4-amino-4-deoxy-L-arabinose formyltransferase / UDP-glucuronic acid dehydrogenase (UDP-4-keto-hexauronic acid decarboxylating): arnA.
5) UDP-L-Ara4FN => Undecaprenyl phosphate alpha-L-Ara4FN. UDP-L-Ara4FN + di-trans,poly-cis-Undecaprenyl phosphate <=> Undecaprenyl phosphate alpha-L-Ara4FN + UDP (R07661, EC 2.4.2.53). Catalysed by undecaprenyl-phosphate 4-deoxy-4-formamido-L-arabinose transferase: arnC_1 (G163CM_02780).
6) Undecaprenyl phosphate alpha-L-Ara4FN => Undecaprenyl phosphate alpha-L-Ara4N. Undecaprenyl phosphate alpha-L-Ara4FN + H2O <=> Undecaprenyl phosphate alpha-L-Ara4N + Formate (R07662, EC 3.5.1.-). Catalysed by undecaprenyl phosphate-alpha-L-ara4FN deformylase: arnD (G163CM_02800).

dTDP-D-Fuc4NAc biosynthesis, Glc-1P => dTDP-D-Fuc4NAc (module M01025, complete in this genome):
1) D-Glucose 1-phosphate => dTDP-glucose. dTTP + D-Glucose 1-phosphate <=> Diphosphate + dTDP-glucose (R02328, EC 2.7.7.24). Catalysed by glucose-1-phosphate thymidylyltransferase: rffH (G163CM_34220).
2) dTDP-glucose => dTDP-4-oxo-6-deoxy-D-glucose. dTDP-glucose <=> dTDP-4-oxo-6-deoxy-D-glucose + H2O (R06513, EC 4.2.1.46). Catalysed by dTDP-glucose 4,6-dehydratase: rffG (G163CM_34230).
3) dTDP-4-oxo-6-deoxy-D-glucose => dTDP-4-amino-4,6-dideoxy-D-galactose. dTDP-4-amino-4,6-dideoxy-D-galactose + 2-Oxoglutarate <=> dTDP-4-oxo-6-deoxy-D-glucose + L-Glutamate (R04438, EC 2.6.1.59). Catalysed by dTDP-4-amino-4,6-dideoxygalactose transaminase: wecE (G163CM_34200).
4) dTDP-4-amino-4,6-dideoxy-D-galactose => dTDP-4-acetamido-4,6-dideoxy-alpha-D-galactose. Acetyl-CoA + dTDP-4-amino-4,6-dideoxy-D-galactose <=> CoA + dTDP-4-acetamido-4,6-dideoxy-alpha-D-galactose (R10142, EC 2.3.1.210). Catalysed by dTDP-4-amino-4,6-dideoxy-D-galactose acyltransferase: wecD (G163CM_34210).

UDP-Glc biosynthesis, Glc => UDP-Glc (module M00549, complete in this genome):
1) alpha-D-Glucose => alpha-D-Glucose 6-phosphate. ATP + alpha-D-Glucose <=> ADP + alpha-D-Glucose 6-phosphate (R01786, EC 2.7.1.2). Catalysed by glucokinase: glk (G163CM_02470).
2) alpha-D-Glucose 6-phosphate => D-Glucose 1-phosphate. D-Glucose 1-phosphate <=> alpha-D-Glucose 6-phosphate (R00959, EC 5.4.2.2). Catalysed by phosphoglucomutase: pgm (G163CM_21540).
3) D-Glucose 1-phosphate => UDP-glucose. UTP + D-Glucose 1-phosphate <=> Diphosphate + UDP-glucose (R00289, EC 2.7.7.9). Catalysed by UTP--glucose-1-phosphate uridylyltransferase: galF (G163CM_05780), galU (G163CM_09430).

GDP-Man biosynthesis, Fru-6P => GDP-Man (module M01000, complete in this genome):
1) D-Fructose 6-phosphate <=> D-Mannose 6-phosphate. D-Mannose 6-phosphate <=> D-Fructose 6-phosphate (R00772, EC 5.3.1.8). Catalysed by mannose-6-phosphate isomerase: manA (G163CM_10900).
2) D-Mannose 6-phosphate <=> D-Mannose 1-phosphate (R01818, EC 5.4.2.8). Catalysed by phosphomannomutase: algC_1 (G163CM_05720), algC_2 (G163CM_14080).
3) D-Mannose 1-phosphate => GDP-mannose. GTP + D-Mannose 1-phosphate <=> Diphosphate + GDP-mannose (R00885, EC 2.7.7.13). Catalysed by mannose-1-phosphate guanylyltransferase: manC1 (G163CM_05710).

UDP-Gal biosynthesis, Gal => UDP-Gal (module M00554, complete in this genome):
1) alpha-D-Galactose => alpha-D-Galactose 1-phosphate. ATP + alpha-D-Galactose <=> ADP + alpha-D-Galactose 1-phosphate (R01092, EC 2.7.1.6). Catalysed by galactokinase: galK (G163CM_20870).
2) alpha-D-Galactose 1-phosphate => UDP-alpha-D-galactose. UDP-glucose + alpha-D-Galactose 1-phosphate <=> D-Glucose 1-phosphate + UDP-alpha-D-galactose (R00955, EC 2.7.7.12). Catalysed by UDPglucose--hexose-1-phosphate uridylyltransferase: galT (G163CM_20860).

GDP-L-Fuc biosynthesis, GDP-Man => GDP-L-Fuc (module M01016, complete in this genome):
1) GDP-mannose => GDP-4-dehydro-6-deoxy-D-mannose. GDP-mannose <=> GDP-4-dehydro-6-deoxy-D-mannose + H2O (R00888, EC 4.2.1.47). Catalysed by GDPmannose 4,6-dehydratase: gmd (G163CM_05670).
2) GDP-4-dehydro-6-deoxy-D-mannose => GDP-L-fucose. GDP-L-fucose + NADP+ <=> GDP-4-dehydro-6-deoxy-D-mannose + NADPH + H+ (R05692, EC 1.1.1.271). Catalysed by GDP-L-fucose synthase: fcl (G163CM_05680).

UDP-ManNAcA biosynthesis, UDP-GlcNAc => UDP-ManNAcA (module M01014, complete in this genome):
1) UDP-N-acetyl-alpha-D-glucosamine <=> UDP-N-acetyl-D-mannosamine (R00420, EC 5.1.3.14). Catalysed by UDP-N-acetylglucosamine 2-epimerase (non-hydrolysing): wecB (G163CM_34250).
2) UDP-N-acetyl-D-mannosamine => UDP-N-acetyl-D-mannosaminouronate. UDP-N-acetyl-D-mannosamine + 2 NAD+ + H2O <=> UDP-N-acetyl-D-mannosaminouronate + 2 NADH + 2 H+ (R03317, EC 1.1.1.336). Catalysed by UDP-N-acetyl-D-mannosaminuronic acid dehydrogenase: wecC (G163CM_34240).

GDP-DDmanHep biosynthesis, sedoheptulose-7P => GDP-DDmanHep (module M01028, partly present):
1) Sedoheptulose 7-phosphate <=> D-glycero-alpha-D-manno-Heptose 7-phosphate (R09769, EC 5.3.1.28). Catalysed by D-sedoheptulose 7-phosphate isomerase: gmhA.
2) D-glycero-alpha-D-manno-Heptose 7-phosphate => D-glycero-alpha-D-manno-Heptose 1,7-bisphosphate. Reaction R09770. No gene is listed for this step.
3) D-glycero-alpha-D-manno-Heptose 1,7-bisphosphate => D-glycero-alpha-D-manno-Heptose 1-phosphate. D-glycero-alpha-D-manno-Heptose 1,7-bisphosphate + H2O <=> D-glycero-alpha-D-manno-Heptose 1-phosphate + Orthophosphate (R09771, EC 3.1.3.83). Catalysed by D-glycero-D-manno-heptose 1,7-bisphosphate phosphatase: gmhB.
4) D-glycero-alpha-D-manno-Heptose 1-phosphate => GDP-D-glycero-alpha-D-manno-heptose. Reaction R09772. No gene is listed for this step.

Further reactions:
1,6-Anhydro-N-acetyl-beta-muramate => N-Acetylmuramic acid 6-phosphate. ATP + 1,6-Anhydro-N-acetyl-beta-muramate + H2O <=> ADP + N-Acetylmuramic acid 6-phosphate (R12755, EC 2.7.1.170). Catalysed by anhydro-N-acetylmuramic acid kinase: anmK (G163CM_10660).
UDP-glucose <=> UDP-alpha-D-galactose (R00291, EC 5.1.3.2). Catalysed by UDP-glucose 4-epimerase: galE (G163CM_20850).
D-Glucose 1-phosphate => ADP-glucose. ATP + D-Glucose 1-phosphate <=> Diphosphate + ADP-glucose (R00948, EC 2.7.7.27). Catalysed by glucose-1-phosphate adenylyltransferase: glgC (G163CM_38920).
alpha-D-Glucose 6-phosphate <=> D-Fructose 6-phosphate (R13199, EC 5.3.1.9). Catalysed by glucose-6-phosphate isomerase: pgi (G163CM_32820).
D-Fructose => D-Fructose 6-phosphate. ATP + D-Fructose <=> ADP + D-Fructose 6-phosphate (R00760, EC 2.7.1.4). Catalysed by fructokinase: mak (G163CM_24730).

Modules complete in this genome:
CMP-KDO biosynthesis, ribulose-5P => CMP-KDO (M00063)
ADP-LDmanHep biosynthesis, sedoheptulose-7P => ADP-LDmanHep (M00064)
UDP-Glc biosynthesis, Glc => UDP-Glc (M00549)
Und-P-alpha-L-Ara4N biosynthesis, UDP-Glc => UDP-L-Ara4FN => Und-P-alpha-L-Ara4N (M00761)
UDP-Gal biosynthesis, Gal => UDP-Gal (M00554)
UDP-GlcNAc biosynthesis, prokaryotes, Fru-6P => UDP-GlcNAc (M00909)
UDP-MurNAc biosynthesis, Fru-6P => UDP-MurNAc (M00995)
GDP-L-Fuc biosynthesis, GDP-Man => GDP-L-Fuc (M01016)
UDP-ManNAcA biosynthesis, UDP-GlcNAc => UDP-ManNAcA (M01014)
dTDP-D-Fuc4NAc biosynthesis, Glc-1P => dTDP-D-Fuc4NAc (M01025)
GDP-Man biosynthesis, Fru-6P => GDP-Man (M01000)
